One subsystem of Gut microbiome atlas model msp_0128, a genome-scale metabolic model of Butyricimonas virosa (metagenomic species pangenome msp_0128): 9 reactions.
The model file names no subsystems; reactions are grouped by the subsystem or pathway that their identifiers have in BiGG, VMH, KEGG or MetaCyc, so a group may be only a fragment of its pathway.

reaction | equation | compartment | EC | gene rule | PMID
ATP:pyruvate,orthophosphate phosphotransferase | PPi + AMP + Phosphoenolpyruvate => ATP + Phosphate + Pyruvate + H+ | cytosol | 2.7.9.1 | - | -
(S)-Malate:NADP+ oxidoreductase(oxaloacetate-decarboxylating) | NAD + L-Malate <=> NADH + CO2 + Pyruvate | cytosol | 1.1.1.38, 1.1.1.39, 1.1.1.40, 4.1.1.3 | - | -
(S)-Malate:NADP+ oxidoreductase(oxaloacetate-decarboxylating) | NADP + L-Malate <=> NADPH + CO2 + Pyruvate | cytosol | 1.1.1.38, 1.1.1.39, 1.1.1.40, 4.1.1.3 | - | -
Oxaloacetate carboxy-lyase | Oxaloacetate + H+ => CO2 + Pyruvate | cytosol | 4.1.1.3 | - | -
Acetyl-CoA hydrolase | H2O + Acetyl-CoA => CoA + Acetate + H+ | cytosol | 3.1.2.1 | - | -
Pyruvate:ferricytochrome-b1 oxidoreductase | CO2 + Acetate + 2 H+ + Ferrocytochrome b1 => H2O + Pyruvate + Ferricytochrome b1 | cytosol | 1.2.2.2 | - | -
S-(2-Hydroxyacyl)glutathione hydrolase | H2O + (R)-S-Lactoylglutathione => GSH + H+ + D-Lactate | cytosol | 3.1.2.6 | - | -
NTP:pyruvate O2-phosphotransferase | Phosphoenolpyruvate + NDP => Pyruvate + NTP | cytosol | 2.7.1.40 | - | -
(R)-S-Lactoylglutathione methylglyoxal-lyase (isomerizing) | (R)-S-Lactoylglutathione => GSH + 2-Oxopropanal | cytosol | 4.4.1.5 | - | -

Subsystem: Pyruvate metabolism